Lactobacillus pentosus KCA1 (Tjmoutinho/Lactobacillus): Reactions with no subsystem (part 1 of 2)
Organism: Lactiplantibacillus pentosus KCA1
286 reactions and 249 genes.

1. N-Acyl-L-aspartate amidohydrolase (rxn00390_c), EC 3.5.1.15
   H2O + N-Acyl-L-aspartate <=> L-Aspartate + Carboxylic acid  (cytosol)
   Genes: 1136177_._4_._peg_._2069

2. aminopeptidase (rxn12637_c), EC 3.4.13.18
   H2O + gly-asp-L <=> Glycine + L-Aspartate  (cytosol)
   Genes: 1136177_._4_._peg_._1704 or 1136177_._4_._peg_._975

3. Gly-Phe aminopeptidase (rxn12846_c), EC 3.4.11.2
   H2O + Gly-Phe <=> Glycine + L-Phenylalanine  (cytosol)
   Genes: 1136177_._4_._peg_._1704 or 1136177_._4_._peg_._975

4. aminopeptidase (rxn12641_c), EC 3.4.13.18
   H2O + L-alanylglycine <=> Glycine + L-Alanine  (cytosol)
   Genes: 1136177_._4_._peg_._1704 or 1136177_._4_._peg_._975

5. Gly-Try aminopeptidase (rxn12847_c), EC 3.4.11.2
   H2O + Gly-Tyr <=> Glycine + L-Tyrosine  (cytosol)
   Genes: 1136177_._4_._peg_._1704 or 1136177_._4_._peg_._975

6. aminopeptidase (rxn12646_c), EC 3.4.13.18
   H2O + Gly-Gln <=> Glycine + L-Glutamine  (cytosol)
   Genes: 1136177_._4_._peg_._1704 or 1136177_._4_._peg_._975

7. Gly-Cys aminopeptidase (rxn12844_c), EC 3.4.11.2
   H2O + Gly-Cys <=> Glycine + L-Cysteine  (cytosol)
   Genes: 1136177_._4_._peg_._1704 or 1136177_._4_._peg_._975

8. methionyl aminopeptidase (rxn12634_c)
   H2O + gly-glu-L <=> L-Glutamate + Glycine  (cytosol)
   Genes: 1136177_._4_._peg_._1704 or 1136177_._4_._peg_._975

9. 10-Formyltetrahydrofolate:L-glutamate ligase (ADP-forming) (rxn01210_c), EC 6.3.2.12, 6.3.2.17
   ATP + L-Glutamate + 10-Formyltetrahydrofolate => ADP + Phosphate + H+ + 10-Formyl-THF-L-glutamate  (cytosol)
   Genes: (1136177_._4_._peg_._1829 or 1136177_._4_._peg_._2674) and (1136177_._4_._peg_._1829 or 1136177_._4_._peg_._2674)

10. methionyl aminopeptidase (rxn12640_c)
   H2O + ala-L-glu-L <=> L-Glutamate + L-Alanine  (cytosol)
   Genes: 1136177_._4_._peg_._1704 or 1136177_._4_._peg_._975

11. 4-Hydroxy-L-glutamate:2-oxoglutarate aminotransferase (rxn02339_c), EC 2.6.1.23
   2-Oxoglutarate + 4-Hydroxy-L-glutamate <=> L-Glutamate + 4-Hydroxy-2-oxoglutarate  (cytosol)
   Genes: 1136177_._4_._peg_._1122 or 1136177_._4_._peg_._2131 or 1136177_._4_._peg_._2132 or 1136177_._4_._peg_._2319 or 1136177_._4_._peg_._306 or 1136177_._4_._peg_._664 or 1136177_._4_._peg_._800 or 1136177_._4_._peg_._802

12. ATP:L-glutamate 1-phosphotransferase (rxn00181_c), EC 2.7.2.13
   ATP + L-Glutamate + H+ <=> ADP + L-Glutamyl 1-phosphate  (cytosol)
   Genes: 1136177_._4_._peg_._226

13. GramPositiveBiomass auto biomass (bio1)
   41.2914 ATP + 0.00793966 NAD + 0.00793966 NADP + 0.00793966 CoA + 0.00793966 FAD + 0.00793966 Pyridoxal phosphate + 0.00793966 S-Adenosyl-L-methionine + 0.261005 L-Glutamate + 0.00793966 Heme + 0.00793966 Mn2+ + 0.409331 Glycine + 0.00793966 Zn2+ + 0.267561 L-Alanine + 0.0424026 GTP + 0.323695 L-Lysine + 0.148326 L-Aspartate + 0.00793966 GSH + 0.00793966 Sulfate + 0.193398 L-Arginine + 0.0261242 CTP + 0.261005 L-Glutamine + 0.216753 L-Serine + 0.00793966 TPP + 0.00793966 Cu2+ + 0.113498 L-Methionine + 0.0282247 UTP + 0.00793966 Ca2+ + 0.0544956 L-Tryptophan + 0.176189 L-Phenylalanine + 41.257 H+ + 0.11104 L-Tyrosine + 0.056954 L-Cysteine + 0.00793966 Tetrahydrofolate + 0.00793966 Cl- + 0.34746 L-Leucine + 0.0144342 dATP + 0.00793966 Putrescine + 0.0819482 L-Histidine + 0.161028 L-Proline + 0.148326 L-Asparagine + 0.00793966 Co2+ + 0.307716 L-Valine + 0.186842 L-Threonine + 0.00793966 Calomide + 0.00793966 10-Formyltetrahydrofolate + 0.00793966 K+ + 0.00793966 Riboflavin + 0.0124402 dGTP + 0.00793966 Mg + 0.00793966 Spermidine + 0.270429 L-Isoleucine + 0.00793966 5-Methyltetrahydrofolate + 0.0124402 dCTP + 0.0144342 TTP + 0.00793966 Siroheme + 0.00180606 Bactoprenyl diphosphate + 0.00793966 Fe2+ + 0.00793966 fe3 + 0.00180606 tcam + 0.00793966 ACP + 0.00793966 2-Demethylmenaquinone 8 + 0.00793966 Menaquinone 8 + 0.00858713 phosphatidylethanolamine dioctadecanoyl + 0.00858713 Phosphatidylglycerol dioctadecanoyl + 0.00793966 Ubiquinone-8 + 0.00180606 Peptidoglycan polymer (n subunits) + 0.00180606 glycerol teichoic acid (n=45), linked, unsubstituted + 0.00180606 glycerol teichoic acid (n=45), linked, D-ala substituted + 0.00180606 glycerol teichoic acid (n=45), linked, glucose substituted + 0.00858713 Diisoheptadecanoylphosphatidylethanolamine + 0.00858713 Dianteisoheptadecanoylphosphatidylethanolamine + 0.00858713 Diisoheptadecanoylphosphatidylglycerol + 0.00858713 Dianteisoheptadecanoylphosphatidylglycerol + 0.00180606 Stearoyllipoteichoic acid (n=24), linked, unsubstituted + 0.00180606 Isoheptadecanoyllipoteichoic acid (n=24), linked, unsubstituted + 0.00180606 Anteisoheptadecanoyllipoteichoic acid (n=24), linked, unsubstituted + 0.00180606 Stearoyllipoteichoic acid (n=24), linked, glucose substituted + 0.00180606 Isoheptadecanoyllipoteichoic acid (n=24), linked, glucose substituted + 0.00180606 Anteisoheptadecanoyllipoteichoic acid (n=24), linked, glucose substituted + 0.00180606 Stearoyllipoteichoic acid (n=24), linked, N-acetyl-D-glucosamine + 0.00180606 Isoheptadecanoyllipoteichoic acid (n=24), linked, N-acetyl-D-glucosamine + 0.00180606 Anteisoheptadecanoyllipoteichoic acid (n=24), linked, N-acetyl-D-glucosamine + 0.00180606 Stearoyllipoteichoic acid (n=24), linked, D-alanine substituted + 0.00180606 Isoheptadecanoyllipoteichoic acid (n=24), linked, D-alanine substituted + 0.00180606 Anteisoheptadecanoyllipoteichoic acid (n=24), linked, D-alanine substituted + 0.00858713 Stearoylcardiolipin (B. subtilis) + 0.00858713 Isoheptadecanoylcardiolipin (B. subtilis) + 0.00858713 Anteisoheptadecanoylcardiolipin (B. subtilis) + Protein biosynthesis + DNA replication + RNA transcription => 45.354 H2O + 41.257 ADP + 41.2491 Phosphate + 0.184895 PPi + 0.00793966 Dimethylbenzimidazole + 0.00793966 Cobinamide + Biomass + 0.00793966 apo-ACP + 0.00722423 Peptidoglycan polymer (n-1 subunits)  (cytosol)

14. Teichoic acid (glucose substituted) export (rxn10195_c), EC 3.6.3.40
   Prenol-45n teichoic acid-glucose substituted + Peptidoglycan polymer (n-1 subunits) <=> H+ + Undecaprenylphosphate + glycerol teichoic acid (n=45), linked, glucose substituted  (cytosol)
   Genes: 1136177_._4_._peg_._1988 and 1136177_._4_._peg_._1989

15. Teichoic acid (unsubstituted) export (rxn10194_c), EC 3.6.3.40
   Prenol-45n teichoic acid + Peptidoglycan polymer (n-1 subunits) <=> H+ + Undecaprenylphosphate + glycerol teichoic acid (n=45), linked, unsubstituted  (cytosol)
   Genes: 1136177_._4_._peg_._1988 and 1136177_._4_._peg_._1989

16. Teichoic acid (D-alanine substituted) export (rxn10196_c), EC 3.6.3.40
   Prenol-45n teichoic acid-alanine substituted + Peptidoglycan polymer (n-1 subunits) <=> H+ + Undecaprenylphosphate + glycerol teichoic acid (n=45), linked, D-ala substituted  (cytosol)
   Genes: 1136177_._4_._peg_._1988 and 1136177_._4_._peg_._1989

17. Peptidoglycan subunit synthesis (rxn10199_c)
   Undecaprenyl-diphospho-N-acetylmuramoyl--N-acetylglucosamine-L-ala-D-glu-meso-2-6-diaminopimeloyl-D-ala-D-ala + Peptidoglycan polymer (n-1 subunits) <=> Bactoprenyl diphosphate + Peptidoglycan polymer (n subunits)  (cytosol)
   Genes: 1136177_._4_._peg_._1138 or 1136177_._4_._peg_._805

18. methionyl aminopeptidase (rxn12644_c)
   H2O + ala-L-Thr-L <=> L-Alanine + L-Threonine  (cytosol)
   Genes: 1136177_._4_._peg_._1704 or 1136177_._4_._peg_._975

19. aminopeptidase (rxn12639_c), EC 3.4.13.18
   H2O + Ala-Gln <=> L-Alanine + L-Glutamine  (cytosol)
   Genes: 1136177_._4_._peg_._1704 or 1136177_._4_._peg_._975

20. aminopeptidase (rxn12633_c), EC 3.4.13.18
   H2O + ala-L-asp-L <=> L-Alanine + L-Aspartate  (cytosol)
   Genes: 1136177_._4_._peg_._1704 or 1136177_._4_._peg_._975

21. aminopeptidase (rxn12642_c), EC 3.4.13.18
   H2O + Ala-His <=> L-Alanine + L-Histidine  (cytosol)
   Genes: 1136177_._4_._peg_._1704 or 1136177_._4_._peg_._975

22. methionyl aminopeptidase (rxn12636_c)
   H2O + H+ + met-L-ala-L <=> L-Alanine + L-Methionine  (cytosol)
   Genes: 1136177_._4_._peg_._1704 or 1136177_._4_._peg_._975

23. aminopeptidase (rxn12635_c), EC 3.4.13.18
   H2O + Gly-Met <=> Glycine + L-Methionine  (cytosol)
   Genes: 1136177_._4_._peg_._1704 or 1136177_._4_._peg_._975

24. Gly-Leu aminopeptidase (rxn12845_c), EC 3.4.11.2
   H2O + Gly-Leu <=> Glycine + L-Leucine  (cytosol)
   Genes: 1136177_._4_._peg_._1704 or 1136177_._4_._peg_._975

25. Glycodeoxycholate amidohydrolase (rxn03094_c), EC 3.5.1.24
   H2O + Glycodeoxycholate <=> Glycine + Deoxycholate  (cytosol)
   Genes: 1136177_._4_._peg_._1318

26. methionyl aminopeptidase (rxn12645_c)
   H2O + gly-asn-L <=> Glycine + L-Asparagine  (cytosol)
   Genes: 1136177_._4_._peg_._1704 or 1136177_._4_._peg_._975

27. Taurodeoxycholate amidohydrolase (rxn03095_c), EC 3.5.1.24
   H2O + Taurodeoxycholate <=> Taurine + Deoxycholate  (cytosol)
   Genes: 1136177_._4_._peg_._1318

28. L-Histidinol:NAD+ oxidoreductase (rxn00859_c), EC 1.1.1.23
   H2O + 2 NAD + L-Histidinol <=> 2 NADH + 3 H+ + L-Histidine  (cytosol)
   Genes: 1136177_._4_._peg_._2025

29. thiazole phosphate synthesis (rxn09310_c)
   ATP + L-Tyrosine + L-Cysteine + 1-deoxy-D-xylulose5-phosphate => H2O + CO2 + PPi + AMP + L-Alanine + 2 H+ + 4-Methyl-5--2-phosphoethyl-thiazole + 4-Hydroxy-benzylalcohol  (cytosol)
   Genes: 1136177_._4_._peg_._1467

30. O-Succinyl-L-homoserine succinate-lyase (adding cysteine) (rxn01816_c), EC 2.5.1.48
   Succinate + H+ + Cystathionine <=> L-Cysteine + O-Succinyl-L-homoserine  (cytosol)
   Genes: 1136177_._4_._peg_._2086

31. O-Acylcarnitine acylhydrolase (rxn06062_c), EC 3.1.1.28
   H2O + O-Acylcarnitine <=> Carboxylic acid + H+ + Carnitine  (cytosol)
   Genes: 1136177_._4_._peg_._1738

32. rxn07056 (rxn07056_c), EC 3.5.1.1, 3.5.1.12, 3.5.1.19
   H2O + Amide <=> NH3 + Carboxylic acid  (cytosol)
   Genes: 1136177_._4_._peg_._1523 or 1136177_._4_._peg_._2035 or 1136177_._4_._peg_._2804

33. palmitoyl-lipoteichoic acid synthesis (n=24), linked, glucose substituted (rxn10298_c), EC 2.4.1.52
   24 UDP-glucose + Palmitoyllipoteichoic acid (n=24), linked, unsubstituted <=> 24 UDP + Palmitoyllipoteichoic acid (n=24), linked, glucose substituted  (cytosol)
   Genes: 1136177_._4_._peg_._739 or 1136177_._4_._peg_._740 or 1136177_._4_._peg_._741

34. [Acyl-carrier-protein] acetyltransferase (rxn05457_c)
   CoA + Myristoyl-ACP <=> Myristoyl-CoA + ACP  (cytosol)
   Genes: 1136177_._4_._peg_._1040

35. stearyl-ACP:[acyl-carrier-protein] transferase (rxn05459_c), EC 2.3.1.3
   CoA + H+ + Octodecanoyl-ACP <=> strcoa + ACP  (cytosol)
   Genes: 1136177_._4_._peg_._1040

36. 13-methyl-tetra-decanoyl-ACP:[acyl-carrier-protein] transferase (rxn05453_c), EC 2.3.1.0
   CoA + 2 H+ + 13-methyl-tetra-decanoyl-ACP <=> fa3coa + ACP  (cytosol)
   Genes: 1136177_._4_._peg_._1040

37. 2-methylbutanoyl-CoA:[acyl-carrier-protein] transferase (rxn05358_c), EC 2.3.1.0
   2-Methylbutyryl-CoA + ACP <=> CoA + H+ + 2-methylbutyryl-ACP  (cytosol)
   Genes: 1136177_._4_._peg_._1040

38. 4-methyl-3-oxo-hexanoyl-ACP:malonyl-[acyl-carrier-protein] C-acyltransferase (decarboxylating) (rxn05359_c), EC 2.3.1.0
   Malonyl-acyl-carrierprotein- + 2-methylbutyryl-ACP => CO2 + ACP + 4-methyl-3-oxo-hexanoyl-ACP  (cytosol)
   Genes: (1136177_._4_._peg_._1038 or 1136177_._4_._peg_._84) and 1136177_._4_._peg_._1042

39. 2-methylpropionyl-CoA:[acyl-carrier-protein] transferase (rxn05408_c), EC 2.3.1.0
   Isobutyryl-CoA + ACP <=> CoA + H+ + isobutyryl-ACP  (cytosol)
   Genes: 1136177_._4_._peg_._1040

40. 2-methylpropionyl-ACP:malonyl-[acyl-carrier-protein] C-acyltransferase (decarboxylating) (rxn05409_c), EC 2.3.1.0
   Malonyl-acyl-carrierprotein- + isobutyryl-ACP => CO2 + ACP + 4-methyl-3-oxo-pentanoyl-ACP  (cytosol)
   Genes: (1136177_._4_._peg_._1038 or 1136177_._4_._peg_._84) and 1136177_._4_._peg_._1042

41. 14-methyl-hexa-decanoyl-ACP:[acyl-carrier-protein] transferase (rxn05452_c), EC 2.3.1.0
   CoA + 2 H+ + 14-methyl-hexa-decanoyl-ACP <=> fa12coa + ACP  (cytosol)
   Genes: 1136177_._4_._peg_._1040

42. anteisoheptadecanoyl-glycerol-3-phosphate O-acyltransferase (rxn10206_c), EC 2.3.1.15
   Glycerol-3-phosphate + fa12coa => CoA + 1-anteisoheptadecanoyl-sn-glycerol 3-phosphate  (cytosol)

43. anteisoheptadecanoyl-1-acylglycerol-3-phosphate O-acyltransferase (rxn10215_c), EC 2.3.1.51
   fa12coa + 1-anteisoheptadecanoyl-sn-glycerol 3-phosphate => CoA + H+ + 1,2-dianteisoheptadecanoyl-sn-glycerol 3-phosphate  (cytosol)

44. anteisoheptadecanoyl-phosphatidate cytidylyltransferase (rxn10221_c), EC 2.7.7.41
   CTP + 1,2-dianteisoheptadecanoyl-sn-glycerol 3-phosphate <=> PPi + H+ + CDP-1,2-dianteisoheptadecanoylglycerol  (cytosol)
   Genes: 1136177_._4_._peg_._1361

45. anteisoheptadecanoyl-CDPdiacylglycerol:sn-glycerol-3-phosphate 3-phosphatidyltransferase (rxn10260_c), EC 2.7.8.5
   Glycerol-3-phosphate + CDP-1,2-dianteisoheptadecanoylglycerol <=> CMP + Dianteisoheptadecanoylphosphatidylglycerophosphate  (cytosol)
   Genes: 1136177_._4_._peg_._1815

46. anteisoheptadecanoyl-Phosphatidylglycerophosphate phosphohydrolase (rxn10266_c), EC 3.1.3.27
   H2O + Dianteisoheptadecanoylphosphatidylglycerophosphate => Phosphate + H+ + Dianteisoheptadecanoylphosphatidylglycerol  (cytosol)

47. anteisoheptadecanoyl-cardiolipin synthase (rxn10338_c)
   2 Dianteisoheptadecanoylphosphatidylglycerol => Glycerol + Anteisoheptadecanoylcardiolipin (B. subtilis)  (cytosol)

48. Glycerophosphodiester phosphodiesterase (Glycerophosphoglycerol) (rxn08669_c), EC 3.1.4.46
   H2O + Glycerophosphoglycerol <=> H+ + Glycerol-3-phosphate + Glycerol  (cytosol)
   Genes: 1136177_._4_._peg_._2050 or 1136177_._4_._peg_._757 or 1136177_._4_._peg_._959

49. isopentadecanoyl-CDPdiacylglycerol:sn-glycerol-3-phosphate 3-phosphatidyltransferase (rxn10262_c), EC 2.7.8.5
   Glycerol-3-phosphate + CDP-1,2-diisopentadecanoylglycerol <=> CMP + Diisopentadecanoylphosphatidylglycerophosphate  (cytosol)
   Genes: 1136177_._4_._peg_._1815

50. anteisopentadecanoyl-CDPdiacylglycerol:sn-glycerol-3-phosphate 3-phosphatidyltransferase (rxn10263_c), EC 2.7.8.5
   Glycerol-3-phosphate + CDP-1,2-dianteisopentadecanoylglycerol <=> CMP + Dianteisopentadecanoylphosphatidylglycerophosphate  (cytosol)
   Genes: 1136177_._4_._peg_._1815

51. Phosphatidylglycerol synthase (n-C16:0) (rxn09111_c), EC 2.7.8.5
   Glycerol-3-phosphate + CDP-1,2-dihexadecanoylglycerol <=> CMP + Phosphatidylglycerophosphate dihexadecanoyl  (cytosol)
   Genes: 1136177_._4_._peg_._1815

52. Phosphatidylglycerol synthase (n-C18:1) (rxn09114_c), EC 2.7.8.5
   Glycerol-3-phosphate + CDP-1,2-dioctadec-11-enoylglycerol <=> CMP + Phosphatidylglycerophosphate dioctadec-11-enoyl  (cytosol)
   Genes: 1136177_._4_._peg_._1815

53. isohexadecanoyl-CDPdiacylglycerol:sn-glycerol-3-phosphate 3-phosphatidyltransferase (rxn10264_c), EC 2.7.8.5
   Glycerol-3-phosphate + CDP-1,2-diisohexadecanoylglycerol <=> CMP + Diisohexadecanoylphosphatidylglycerophosphate  (cytosol)
   Genes: 1136177_._4_._peg_._1815

54. Phosphatidylglycerol synthase (n-C18:0) (rxn09113_c), EC 2.7.8.5
   Glycerol-3-phosphate + CDP-1,2-dioctadecanoylglycerol <=> CMP + Phosphatidylglycerophosphate dioctadecanoyl  (cytosol)
   Genes: 1136177_._4_._peg_._1815

55. Phosphatidylglycerol synthase (n-C14:1) (rxn09110_c), EC 2.7.8.5
   Glycerol-3-phosphate + CDP-1,2-ditetradec-7-enoylglycerol <=> CMP + Phosphatidylglycerophosphate ditetradec-7-enoyl  (cytosol)
   Genes: 1136177_._4_._peg_._1815

56. Phosphatidylglycerol synthase (n-C14:0) (rxn09109_c), EC 2.7.8.5
   Glycerol-3-phosphate + CDP-1,2-ditetradecanoylglycerol <=> CMP + Phosphatidylglycerophosphate ditetradecanoyl  (cytosol)
   Genes: 1136177_._4_._peg_._1815

57. isoheptadecanoyl-CDPdiacylglycerol:sn-glycerol-3-phosphate 3-phosphatidyltransferase (rxn10259_c), EC 2.7.8.5
   Glycerol-3-phosphate + CDP-1,2-diisoheptadecanoylglycerol <=> CMP + Diisoheptadecanoylphosphatidylglycerophosphate  (cytosol)
   Genes: 1136177_._4_._peg_._1815

58. isoheptadecanoyl-Phosphatidylglycerophosphate phosphohydrolase (rxn10265_c), EC 3.1.3.27
   H2O + Diisoheptadecanoylphosphatidylglycerophosphate => Phosphate + H+ + Diisoheptadecanoylphosphatidylglycerol  (cytosol)

59. isoheptadecanoyl-cardiolipin synthase (rxn10337_c)
   2 Diisoheptadecanoylphosphatidylglycerol => Glycerol + Isoheptadecanoylcardiolipin (B. subtilis)  (cytosol)

60. isotetradecanoyl-CDPdiacylglycerol:sn-glycerol-3-phosphate 3-phosphatidyltransferase (rxn10261_c), EC 2.7.8.5
   Glycerol-3-phosphate + CDP-1,2-diisotetradecanoylglycerol <=> CMP + Diisotetradecanoylphosphatidylglycerophosphate  (cytosol)
   Genes: 1136177_._4_._peg_._1815

61. Phosphatidylglycerol synthase (n-C12:0) (rxn09108_c), EC 2.7.8.5
   Glycerol-3-phosphate + CDP-1,2-didodecanoylglycerol <=> CMP + Phosphatidylglycerophosphate didodecanoyl  (cytosol)
   Genes: 1136177_._4_._peg_._1815

62. Phosphatidylglycerol synthase (n-C16:1) (rxn09112_c), EC 2.7.8.5
   Glycerol-3-phosphate + CDP-1,2-dihexadec-9-enoylglycerol <=> CMP + Phosphatidylglycerophosphate dihexadec-9-enoyl  (cytosol)
   Genes: 1136177_._4_._peg_._1815

63. Lysophospholipase L2 (2-acylglycerophosphotidate, n-C18:0) (rxn08822_c), EC 3.1.1.5
   2 H+ + Glycerol-3-phosphate + ocdca => H2O + 2-octadecanoyl-sn-glycerol 3-phosphate  (cytosol)

64. Phospholipase A1 (phosphatidate, n-C18:0) (periplasm) (rxn09128_c), EC 3.1.1.32
   H+ + ocdca + 2-octadecanoyl-sn-glycerol 3-phosphate => H2O + 1,2-dioctadecanoyl-sn-glycerol 3-phosphate  (cytosol)

65. CDP-diacylglycerol synthetase (n-C18:0) (rxn08311_c), EC 2.7.7.41
   CTP + 1,2-dioctadecanoyl-sn-glycerol 3-phosphate <=> PPi + H+ + CDP-1,2-dioctadecanoylglycerol  (cytosol)
   Genes: 1136177_._4_._peg_._1361

66. Phosphatidate phosphatase (n-C18:0) (rxn09067_c), EC 3.1.3.4
   H2O + 1,2-dioctadecanoyl-sn-glycerol 3-phosphate => Phosphate + H+ + 1,2-Diacyl-sn-glycerol dioctadecanoyl  (cytosol)

67. stearoyl-UDP-glucosyltransferase (monoglucosyl) (rxn10282_c)
   UDP-glucose + 1,2-Diacyl-sn-glycerol dioctadecanoyl => UDP + Monoglucosyl-1,2 distearoylglycerol  (cytosol)

68. stearoyl-UDP-glucosyltransferase (diglucosyl) (rxn10273_c)
   UDP-glucose + Monoglucosyl-1,2 distearoylglycerol => UDP + Diglucosyl-1,2 distearoylglycerol  (cytosol)

69. stearoyl-lipoteichoic acid synthesis (n=24), linked, unsubstituted (rxn10291_c), EC 2.7.8.12
   24 CDPglycerol + Diglucosyl-1,2 distearoylglycerol => 24 CMP + 24 H+ + Stearoyllipoteichoic acid (n=24), linked, unsubstituted  (cytosol)

70. stearoyl-lipoteichoic acid synthesis (n=24), linked, glucose substituted (rxn10300_c), EC 2.4.1.52
   24 UDP-glucose + Stearoyllipoteichoic acid (n=24), linked, unsubstituted <=> 24 UDP + Stearoyllipoteichoic acid (n=24), linked, glucose substituted  (cytosol)
   Genes: 1136177_._4_._peg_._739 or 1136177_._4_._peg_._740 or 1136177_._4_._peg_._741

71. stearoyl-lipoteichoic acid synthesis (n=24), unlinked, D-alanine substituted (rxn10318_c)
   24 ATP + 24 D-Alanine + Stearoyllipoteichoic acid (n=24), linked, unsubstituted => 24 PPi + 24 AMP + 48 H+ + Stearoyllipoteichoic acid (n=24), linked, D-alanine substituted  (cytosol)
   Genes: 1136177_._4_._peg_._1332

72. stearoyl-lipoteichoic acid synthesis (n=24), linked, N-acetylglucosamine substituted (rxn10309_c), EC 2.7.8.-
   24 UDP-N-acetylglucosamine + Stearoyllipoteichoic acid (n=24), linked, unsubstituted => 24 UDP + Stearoyllipoteichoic acid (n=24), linked, N-acetyl-D-glucosamine  (cytosol)

73. isoheptadecanoyl-glycerol-3-phosphate O-acyltransferase (rxn10205_c), EC 2.3.1.15
   Glycerol-3-phosphate + fa11coa => CoA + 1-isoheptadecanoyl-sn-glycerol 3-phosphate  (cytosol)

74. isoheptadecanoyl-1-acylglycerol-3-phosphate O-acyltransferase (rxn10214_c), EC 2.3.1.51
   fa11coa + 1-isoheptadecanoyl-sn-glycerol 3-phosphate => CoA + H+ + 1,2-diisoheptadecanoyl-sn-glycerol 3-phosphate  (cytosol)

75. isoheptadecanoyl-phosphatidate cytidylyltransferase (rxn10220_c), EC 2.7.7.41
   CTP + 1,2-diisoheptadecanoyl-sn-glycerol 3-phosphate <=> PPi + H+ + CDP-1,2-diisoheptadecanoylglycerol  (cytosol)
   Genes: 1136177_._4_._peg_._1361

76. isoheptadecanoyl-CDPdiacylglycerol-serine O-phosphatidyltransferase (rxn10226_c), EC 2.7.8.8
   L-Serine + CDP-1,2-diisoheptadecanoylglycerol => CMP + 2 H+ + Diisoheptadecanoylphosphatidylserine  (cytosol)

77. isoheptadecanoyl-phosphatidylserine decarboxylase (rxn10232_c), EC 4.1.1.65
   2 H+ + Diisoheptadecanoylphosphatidylserine => CO2 + Diisoheptadecanoylphosphatidylethanolamine  (cytosol)

78. isoheptadecanoyl-Diacylglycerol kinase (rxn10253_c), EC 2.7.1.107
   ADP + 1,2-diisoheptadecanoyl-sn-glycerol 3-phosphate => ATP + 1,2-Diisoheptadecanoyl-sn-glycerol  (cytosol)

79. isoheptadecanoyl-UDP-glucosyltransferase (monoglucosyl) (rxn10283_c)
   UDP-glucose + 1,2-Diisoheptadecanoyl-sn-glycerol => UDP + Monoglucosyl-1,2 diisoheptadecanoylglycerol  (cytosol)

80. isoheptadecanoyl-UDP-glucosyltransferase (diglucosyl) (rxn10274_c)
   UDP-glucose + Monoglucosyl-1,2 diisoheptadecanoylglycerol => UDP + Diglucosyl-1,2 diisoheptadecanoylglycerol  (cytosol)

81. isoheptadecanoyl-lipoteichoic acid synthesis (n=24), linked, unsubstituted (rxn10292_c), EC 2.7.8.12
   24 CDPglycerol + Diglucosyl-1,2 diisoheptadecanoylglycerol => 24 CMP + 24 H+ + Isoheptadecanoyllipoteichoic acid (n=24), linked, unsubstituted  (cytosol)

82. isoheptadecanoyl-lipoteichoic acid synthesis (n=24), linked, glucose substituted (rxn10301_c), EC 2.4.1.52
   24 UDP-glucose + Isoheptadecanoyllipoteichoic acid (n=24), linked, unsubstituted <=> 24 UDP + Isoheptadecanoyllipoteichoic acid (n=24), linked, glucose substituted  (cytosol)
   Genes: 1136177_._4_._peg_._739 or 1136177_._4_._peg_._740 or 1136177_._4_._peg_._741

83. isoheptadecanoyl-lipoteichoic acid synthesis (n=24), unlinked, D-alanine substituted (rxn10319_c)
   24 ATP + 24 D-Alanine + Isoheptadecanoyllipoteichoic acid (n=24), linked, unsubstituted => 24 PPi + 24 AMP + 48 H+ + Isoheptadecanoyllipoteichoic acid (n=24), linked, D-alanine substituted  (cytosol)
   Genes: 1136177_._4_._peg_._1332

84. isoheptadecanoyl-lipoteichoic acid synthesis (n=24), linked, N-acetylglucosamine substituted (rxn10310_c), EC 2.7.8.-
   24 UDP-N-acetylglucosamine + Isoheptadecanoyllipoteichoic acid (n=24), linked, unsubstituted => 24 UDP + Isoheptadecanoyllipoteichoic acid (n=24), linked, N-acetyl-D-glucosamine  (cytosol)

85. anteisoheptadecanoyl-CDPdiacylglycerol-serine O-phosphatidyltransferase (rxn10227_c), EC 2.7.8.8
   L-Serine + CDP-1,2-dianteisoheptadecanoylglycerol => CMP + 2 H+ + Dianteisoheptadecanoylphosphatidylserine  (cytosol)

86. anteisoheptadecanoyl-phosphatidylserine decarboxylase (rxn10233_c), EC 4.1.1.65
   2 H+ + Dianteisoheptadecanoylphosphatidylserine => CO2 + Dianteisoheptadecanoylphosphatidylethanolamine  (cytosol)

87. anteisoheptadecanoyl-Diacylglycerol kinase (rxn10254_c), EC 2.7.1.107
   ADP + 1,2-dianteisoheptadecanoyl-sn-glycerol 3-phosphate => ATP + 1,2-Dianteisoheptadecanoyl-sn-glycerol  (cytosol)

88. anteisoheptadecanoyl-UDP-glucosyltransferase (monoglucosyl) (rxn10284_c)
   UDP-glucose + 1,2-Dianteisoheptadecanoyl-sn-glycerol => UDP + Monoglucosyl-1,2 dianteisoheptadecanoylglycerol  (cytosol)

89. anteisoheptadecanoyl-UDP-glucosyltransferase (diglucosyl) (rxn10275_c)
   UDP-glucose + Monoglucosyl-1,2 dianteisoheptadecanoylglycerol => UDP + Diglucosyl-1,2 dianteisoheptadecanoylglycerol  (cytosol)

90. anteisoheptadecanoyl-lipoteichoic acid synthesis (n=24), linked, unsubstituted (rxn10293_c), EC 2.7.8.12
   24 CDPglycerol + Diglucosyl-1,2 dianteisoheptadecanoylglycerol => 24 CMP + 24 H+ + Anteisoheptadecanoyllipoteichoic acid (n=24), linked, unsubstituted  (cytosol)

91. anteisoheptadecanoyl-lipoteichoic acid synthesis (n=24), linked, glucose substituted (rxn10302_c), EC 2.4.1.52
   24 UDP-glucose + Anteisoheptadecanoyllipoteichoic acid (n=24), linked, unsubstituted <=> 24 UDP + Anteisoheptadecanoyllipoteichoic acid (n=24), linked, glucose substituted  (cytosol)
   Genes: 1136177_._4_._peg_._739 or 1136177_._4_._peg_._740 or 1136177_._4_._peg_._741

92. anteisoheptadecanoyl-lipoteichoic acid synthesis (n=24), unlinked, D-alanine substituted (rxn10320_c)
   24 ATP + 24 D-Alanine + Anteisoheptadecanoyllipoteichoic acid (n=24), linked, unsubstituted => 24 PPi + 24 AMP + 48 H+ + Anteisoheptadecanoyllipoteichoic acid (n=24), linked, D-alanine substituted  (cytosol)
   Genes: 1136177_._4_._peg_._1332

93. anteisoheptadecanoyl-lipoteichoic acid synthesis (n=24), linked, N-acetylglucosamine substituted (rxn10311_c), EC 2.7.8.-
   24 UDP-N-acetylglucosamine + Anteisoheptadecanoyllipoteichoic acid (n=24), linked, unsubstituted => 24 UDP + Anteisoheptadecanoyllipoteichoic acid (n=24), linked, N-acetyl-D-glucosamine  (cytosol)

94. 12-methyl-tetra-decanoyl-ACP:[acyl-carrier-protein] transferase (rxn05451_c), EC 2.3.1.0
   CoA + 2 H+ + 12-methyl-tetra-decanoyl-ACP <=> fa4coa + ACP  (cytosol)
   Genes: 1136177_._4_._peg_._1040

95. 12-methyl-tridecanoyl-ACP:[acyl-carrier-protein] transferase (rxn05455_c), EC 2.3.1.0
   CoA + 2 H+ + 12-methyl-tridecanoyl-ACP <=> fa1coa + ACP  (cytosol)
   Genes: 1136177_._4_._peg_._1040

96. 15-methyl-hexa-decanoyl-ACP:[acyl-carrier-protein] transferase (rxn05454_c), EC 2.3.1.0
   CoA + 2 H+ + 15-methyl-hexa-decanoyl-ACP <=> fa11coa + ACP  (cytosol)
   Genes: 1136177_._4_._peg_._1040

97. 14-methyl-pentadecanoyl-ACP:[acyl-carrier-protein] transferase (rxn05456_c), EC 2.3.1.0
   CoA + 2 H+ + 14-methyl-pentadecanoyl-ACP <=> fa6coa + ACP  (cytosol)
   Genes: 1136177_._4_._peg_._1040

98. 3-methylbutanoyl-CoA:[acyl-carrier-protein] transferase (rxn05383_c), EC 2.3.1.0
   Isovaleryl-CoA + ACP <=> CoA + H+ + isovaleryl-ACP  (cytosol)
   Genes: 1136177_._4_._peg_._1040

99. 3-methylbutanoyl-ACP:malonyl-[acyl-carrier-protein] C-acyltransferase (decarboxylating) (rxn05384_c), EC 2.3.1.0
   Malonyl-acyl-carrierprotein- + isovaleryl-ACP => CO2 + ACP + 5-methyl-3-oxo-hexanoyl-ACP  (cytosol)
   Genes: (1136177_._4_._peg_._1038 or 1136177_._4_._peg_._84) and 1136177_._4_._peg_._1042

100. 5-methyl-3-oxo-hexanoyl-ACP:NADP+ oxidoreductase (rxn05385_c), EC 1.1.1.0
   NADPH + H+ + 5-methyl-3-oxo-hexanoyl-ACP => NADP + 5-methyl-3-hydroxy-hexanoyl-ACP  (cytosol)

101. 5-methyl-3-hydroxy-hexanoyl-ACP hydro-lyase (rxn05386_c), EC 4.2.1.0
   5-methyl-3-hydroxy-hexanoyl-ACP => H2O + 5-methyl-trans-hex-2-enoyl-ACP  (cytosol)

102. 5-methyl-trans-hex-2-enoyl-ACP:NAD+ oxidoreductase (A-specific) (rxn05439_c), EC 1.3.1.0
   NADH + H+ + 5-methyl-trans-hex-2-enoyl-ACP => NAD + 5-methyl-hexanoyl-ACP  (cytosol)
   Genes: 1136177_._4_._peg_._1048

103. 5-methyl-hexanoyl-ACP:malonyl-[acyl-carrier-protein] C-acyltransferase (decarboxylating) (rxn05388_c), EC 2.3.1.0
   Malonyl-acyl-carrierprotein- + 5-methyl-hexanoyl-ACP => CO2 + ACP + 7-methyl-3-oxo-octanoyl-ACP  (cytosol)
   Genes: (1136177_._4_._peg_._1038 or 1136177_._4_._peg_._84) and 1136177_._4_._peg_._1042

104. 7-methyl-3-oxo-octanoyl-ACP:NADP+ oxidoreductase (rxn05389_c), EC 1.1.1.0
   NADPH + H+ + 7-methyl-3-oxo-octanoyl-ACP => NADP + 7-methyl-3-hydroxy-octanoyl-ACP  (cytosol)

105. 7-methyl-3-hydroxy-octanoyl-ACP hydro-lyase (rxn05390_c), EC 4.2.1.0
   7-methyl-3-hydroxy-octanoyl-ACP => H2O + 7-methyl-trans-oct-2-enoyl-ACP  (cytosol)

106. 7-methyl-trans-oct-2-enoyl-ACP:NAD+ oxidoreductase (A-specific) (rxn05440_c), EC 1.3.1.0
   NADH + H+ + 7-methyl-trans-oct-2-enoyl-ACP => NAD + 7-methyl-octanoyl-ACP  (cytosol)
   Genes: 1136177_._4_._peg_._1048

107. 7-methyl-octanoyl-ACP:malonyl-[acyl-carrier-protein] C-acyltransferase (decarboxylating) (rxn05392_c), EC 2.3.1.0
   Malonyl-acyl-carrierprotein- + 7-methyl-octanoyl-ACP => CO2 + ACP + 9-methyl-3-oxo-decanoyl-ACP  (cytosol)
   Genes: (1136177_._4_._peg_._1038 or 1136177_._4_._peg_._84) and 1136177_._4_._peg_._1042

108. 9-methyl-3-oxo-decanoyl-ACP:NADP+ oxidoreductase (rxn05393_c), EC 1.1.1.0
   NADPH + H+ + 9-methyl-3-oxo-decanoyl-ACP => NADP + 9-methyl-3-hydroxy-decanoyl-ACP  (cytosol)

109. 9-methyl-3-hydroxy-decanoyl-ACP hydro-lyase (rxn05394_c), EC 4.2.1.0
   9-methyl-3-hydroxy-decanoyl-ACP => H2O + 9-methyl-trans-dec-2-enoyl-ACP  (cytosol)

110. 9-methyl-trans-dec-2-enoyl-ACP:NAD+ oxidoreductase (A-specific) (rxn05441_c), EC 1.3.1.0
   NADH + H+ + 9-methyl-trans-dec-2-enoyl-ACP => NAD + 9-methyl-decanoyl-ACP  (cytosol)
   Genes: 1136177_._4_._peg_._1048

111. 9-methyl-decanoyl-ACP:malonyl-[acyl-carrier-protein] C-acyltransferase (decarboxylating) (rxn05396_c), EC 2.3.1.0
   Malonyl-acyl-carrierprotein- + 9-methyl-decanoyl-ACP => CO2 + ACP + 11-methyl-3-oxo-dodecanoyl-ACP  (cytosol)
   Genes: (1136177_._4_._peg_._1038 or 1136177_._4_._peg_._84) and 1136177_._4_._peg_._1042

112. 11-methyl-3-oxo-dodecanoyl-ACP:NADP+ oxidoreductase (rxn05397_c), EC 1.1.1.0
   NADPH + H+ + 11-methyl-3-oxo-dodecanoyl-ACP => NADP + 11-methyl-3-hydroxy-dodecanoyl-ACP  (cytosol)

113. 11-methyl-3-hydroxy-dodecanoyl-ACP hydro-lyase (rxn05398_c), EC 4.2.1.0
   11-methyl-3-hydroxy-dodecanoyl-ACP => H2O + 11-methyl-trans-dodec-2-enoyl-ACP  (cytosol)

114. 11-methyl-trans-dodec-2-enoyl-ACP:NAD+ oxidoreductase (A-specific) (rxn05442_c), EC 1.3.1.0
   NADH + H+ + 11-methyl-trans-dodec-2-enoyl-ACP => NAD + 11-methyl-dodecanoyl-ACP  (cytosol)
   Genes: 1136177_._4_._peg_._1048

115. 11-methyl-dodecanoyl-ACP:malonyl-[acyl-carrier-protein] C-acyltransferase (decarboxylating) (rxn05400_c), EC 2.3.1.0
   Malonyl-acyl-carrierprotein- + 11-methyl-dodecanoyl-ACP => CO2 + ACP + 13-methyl-3-oxo-tetra-decanoyl-ACP  (cytosol)
   Genes: (1136177_._4_._peg_._1038 or 1136177_._4_._peg_._84) and 1136177_._4_._peg_._1042

116. 13-methyl-3-oxo-tetra-decanoyl-ACP:NADP+ oxidoreductase (rxn05401_c), EC 1.1.1.0
   NADPH + H+ + 13-methyl-3-oxo-tetra-decanoyl-ACP => NADP + 13-methyl-3-hydroxy-tetra-decanoyl-ACP  (cytosol)

117. 13-methyl-3-hydroxy-tetra-decanoyl-ACP hydro-lyase (rxn05402_c), EC 4.2.1.0
   13-methyl-3-hydroxy-tetra-decanoyl-ACP => H2O + 13-methyl-trans-tetra-dec-2-enoyl-ACP  (cytosol)

118. 13-methyl-trans-tetra-dec-2-enoyl-ACP:NAD+ oxidoreductase (A-specific) (rxn05443_c), EC 1.3.1.0
   NADH + H+ + 13-methyl-trans-tetra-dec-2-enoyl-ACP => NAD + 13-methyl-tetra-decanoyl-ACP  (cytosol)
   Genes: 1136177_._4_._peg_._1048

119. 13-methyl-tetra-decanoyl-ACP:malonyl-[acyl-carrier-protein] C-acyltransferase (decarboxylating) (rxn05404_c), EC 2.3.1.0
   Malonyl-acyl-carrierprotein- + 13-methyl-tetra-decanoyl-ACP => CO2 + ACP + 15-methyl-3-oxo-hexa-decanoyl-ACP  (cytosol)
   Genes: (1136177_._4_._peg_._1038 or 1136177_._4_._peg_._84) and 1136177_._4_._peg_._1042

120. 15-methyl-3-oxo-hexa-decanoyl-ACP:NADP+ oxidoreductase (rxn05405_c), EC 1.1.1.0
   NADPH + H+ + 15-methyl-3-oxo-hexa-decanoyl-ACP => NADP + 15-methyl-3-hydroxy-hexa-decanoyl-ACP  (cytosol)

121. 15-methyl-3-hydroxy-hexa-decanoyl-ACP hydro-lyase (rxn05406_c), EC 4.2.1.0
   15-methyl-3-hydroxy-hexa-decanoyl-ACP => H2O + 15-methyl-trans-hexa-dec-2-enoyl-ACP  (cytosol)

122. 15-methyl-trans-hexa-dec-2-enoyl-ACP:NAD+ oxidoreductase (A-specific) (rxn05444_c), EC 1.3.1.0
   NADH + H+ + 15-methyl-trans-hexa-dec-2-enoyl-ACP => NAD + 15-methyl-hexa-decanoyl-ACP  (cytosol)
   Genes: 1136177_._4_._peg_._1048

123. 4-methyl-3-oxo-hexanoyl-ACP:NADP+ oxidoreductase (rxn05360_c), EC 1.1.1.0
   NADPH + H+ + 4-methyl-3-oxo-hexanoyl-ACP => NADP + 4-methyl-3-hydroxy-hexanoyl-ACP  (cytosol)

124. 4-methyl-3-hydroxy-hexanoyl-ACP hydro-lyase (rxn05361_c), EC 4.2.1.0
   4-methyl-3-hydroxy-hexanoyl-ACP => H2O + 4-methyl-trans-hex-2-enoyl-ACP  (cytosol)

125. 4-methyl-trans-hex-2-enoyl-ACP:NAD+ oxidoreductase (A-specific) (rxn05433_c), EC 1.3.1.0
   NADH + H+ + 4-methyl-trans-hex-2-enoyl-ACP => NAD + 4-methyl-hexanoyl-ACP  (cytosol)
   Genes: 1136177_._4_._peg_._1048

126. 4-methyl-hexanoyl-ACP:malonyl-[acyl-carrier-protein] C-acyltransferase (decarboxylating) (rxn05363_c), EC 2.3.1.0
   Malonyl-acyl-carrierprotein- + 4-methyl-hexanoyl-ACP => CO2 + ACP + 6-methyl-3-oxo-octanoyl-ACP  (cytosol)
   Genes: (1136177_._4_._peg_._1038 or 1136177_._4_._peg_._84) and 1136177_._4_._peg_._1042

127. 6-methyl-3-oxo-octanoyl-ACP:NADP+ oxidoreductase (rxn05364_c), EC 1.1.1.0
   NADPH + H+ + 6-methyl-3-oxo-octanoyl-ACP => NADP + 6-methyl-3-hydroxy-octanoyl-ACP  (cytosol)

128. 6-methyl-3-hydroxy-octanoyl-ACP hydro-lyase (rxn05365_c), EC 4.2.1.0
   6-methyl-3-hydroxy-octanoyl-ACP => H2O + 6-methyl-trans-oct-2-enoyl-ACP  (cytosol)

129. 6-methyl-trans-oct-2-enoyl-ACP:NAD+ oxidoreductase (A-specific) (rxn05434_c), EC 1.3.1.0
   NADH + H+ + 6-methyl-trans-oct-2-enoyl-ACP => NAD + 6-methyl-octanoyl-ACP  (cytosol)
   Genes: 1136177_._4_._peg_._1048

130. 6-methyl-octanoyl-ACP:malonyl-[acyl-carrier-protein] C-acyltransferase (decarboxylating) (rxn05367_c), EC 2.3.1.0
   Malonyl-acyl-carrierprotein- + 6-methyl-octanoyl-ACP => CO2 + ACP + 8-methyl-3-oxo-decanoyl-ACP  (cytosol)
   Genes: (1136177_._4_._peg_._1038 or 1136177_._4_._peg_._84) and 1136177_._4_._peg_._1042

131. 8-methyl-3-oxo-decanoyl-ACP:NADP+ oxidoreductase (rxn05368_c), EC 1.1.1.0
   NADPH + H+ + 8-methyl-3-oxo-decanoyl-ACP => NADP + 8-methyl-3-hydroxy-decanoyl-ACP  (cytosol)

132. 8-methyl-3-hydroxy-decanoyl-ACP hydro-lyase (rxn05369_c), EC 4.2.1.0
   8-methyl-3-hydroxy-decanoyl-ACP => H2O + 8-methyl-trans-dec-2-enoyl-ACP  (cytosol)

133. 8-methyl-trans-dec-2-enoyl-ACP:NAD+ oxidoreductase (A-specific) (rxn05435_c), EC 1.3.1.0
   NADH + H+ + 8-methyl-trans-dec-2-enoyl-ACP => NAD + 8-methyl-decanoyl-ACP  (cytosol)
   Genes: 1136177_._4_._peg_._1048

134. 8-methyl-decanoyl-ACP:malonyl-[acyl-carrier-protein] C-acyltransferase (decarboxylating) (rxn05371_c), EC 2.3.1.0
   Malonyl-acyl-carrierprotein- + 8-methyl-decanoyl-ACP => CO2 + ACP + 10-methyl-3-oxo-dodecanoyl-ACP  (cytosol)
   Genes: (1136177_._4_._peg_._1038 or 1136177_._4_._peg_._84) and 1136177_._4_._peg_._1042

135. 10-methyl-3-oxo-dodecanoyl-ACP:NADP+ oxidoreductase (rxn05372_c), EC 1.1.1.0
   NADPH + H+ + 10-methyl-3-oxo-dodecanoyl-ACP => NADP + 10-methyl-3-hydroxy-dodecanoyl-ACP  (cytosol)

136. 10-methyl-3-hydroxy-dodecanoyl-ACP hydro-lyase (rxn05373_c), EC 4.2.1.0
   10-methyl-3-hydroxy-dodecanoyl-ACP => H2O + 10-methyl-trans-dodec-2-enoyl-ACP  (cytosol)

137. 10-methyl-trans-dodec-2-enoyl-ACP:NAD+ oxidoreductase (A-specific) (rxn05436_c), EC 1.3.1.0
   NADH + H+ + 10-methyl-trans-dodec-2-enoyl-ACP => NAD + 10-methyl-dodecanoyl-ACP  (cytosol)
   Genes: 1136177_._4_._peg_._1048

138. 10-methyl-dodecanoyl-ACP:malonyl-[acyl-carrier-protein] C-acyltransferase (decarboxylating) (rxn05375_c), EC 2.3.1.0
   Malonyl-acyl-carrierprotein- + 10-methyl-dodecanoyl-ACP => CO2 + ACP + 12-methyl-3-oxo-tetra-decanoyl-ACP  (cytosol)
   Genes: (1136177_._4_._peg_._1038 or 1136177_._4_._peg_._84) and 1136177_._4_._peg_._1042

139. 12-methyl-3-oxo-tetra-decanoyl-ACP:NADP+ oxidoreductase (rxn05376_c), EC 1.1.1.0
   NADPH + H+ + 12-methyl-3-oxo-tetra-decanoyl-ACP => NADP + 12-methyl-3-hydroxy-tetra-decanoyl-ACP  (cytosol)

140. 12-methyl-3-hydroxy-tetra-decanoyl-ACP hydro-lyase (rxn05377_c), EC 4.2.1.0
   12-methyl-3-hydroxy-tetra-decanoyl-ACP => H2O + 12-methyl-trans-tetra-dec-2-enoyl-ACP  (cytosol)

141. 12-methyl-trans-tetra-dec-2-enoyl-ACP:NAD+ oxidoreductase (A-specific) (rxn05437_c), EC 1.3.1.0
   NADH + H+ + 12-methyl-trans-tetra-dec-2-enoyl-ACP => NAD + 12-methyl-tetra-decanoyl-ACP  (cytosol)
   Genes: 1136177_._4_._peg_._1048